Gut microbiome atlas model msp_0537: Pentose phosphate pathway
Organism: Alistipes sp. An31A & Marseille-P5061 & UBA1813 (metagenomic species pangenome msp_0537)
14 reactions.
The model file names no subsystems; reactions are grouped by the subsystem or pathway that their identifiers have in BiGG, VMH, KEGG or MetaCyc, so a group may be only a fragment of its pathway.

reaction | equation | compartment | EC | gene rule | PMID
ATP:D-ribose 5-phosphotransferase | ATP + D-Ribose => ADP + ribose-5-phosphate | cytosol | 2.7.1.15 | - | -
ATP:D-ribose-5-phosphate pyrophosphotransferase | ATP + ribose-5-phosphate => AMP + PRPP | cytosol | 2.7.6.1 | - | -
D-Ribose-5-phosphate ketol-isomerase | ribose-5-phosphate <=> D-Ribulose5-phosphate | cytosol | 5.3.1.6 | - | -
D-Ribulose-5-phosphate 3-epimerase | D-Ribulose5-phosphate <=> D-Xylulose5-phosphate | cytosol | 5.1.3.1 | - | -
D-Ribose 1,5-phosphomutase | Ribose 1-phosphate <=> ribose-5-phosphate | cytosol | 5.4.2.2, 5.4.2.7 | - | -
2-Deoxy-D-ribose-5-phosphate acetaldehyde-lyase | deoxyribose-5-phosphate <=> Acetaldehyde + Glyceraldehyde3-phosphate | cytosol | 4.1.2.4 | - | -
Sedoheptulose-7-phosphate:D-glyceraldehyde-3-phosphate | Glyceraldehyde3-phosphate + Sedoheptulose7-phosphate => ribose-5-phosphate + D-Xylulose5-phosphate | cytosol | 2.2.1.1 | - | -
Sedoheptulose-7-phosphate:D-glyceraldehyde-3-phosphate | Glyceraldehyde3-phosphate + Sedoheptulose7-phosphate <=> D-fructose-6-phosphate + D-Erythrose4-phosphate | cytosol | 2.2.1.2 | - | -
2-dehydro-3-deoxy-D-gluconate-6-phosphate | 2-Keto-3-deoxy-6-phosphogluconate <=> Pyruvate + Glyceraldehyde3-phosphate | cytosol | 4.1.2.14 | - | -
beta-D-Glucose:NAD+ 1-oxoreductase | NAD + beta-D-Glucose <=> NADH + H+ + Gluconolactone | cytosol | 1.1.1.47 | - | -
beta-D-Glucose:NADP+ 1-oxoreductase | NADP + beta-D-Glucose <=> NADPH + H+ + Gluconolactone | cytosol | 1.1.1.47 | - | -
ATP:2-dehydro-3-deoxy-D-gluconate 6-phosphotransferase | ATP + 2-keto-3-deoxygluconate => ADP + 2-Keto-3-deoxy-6-phosphogluconate | cytosol | 2.7.1.45 | - | -
Deoxyribokinase | ADP + deoxyribose-5-phosphate <=> ATP + Thyminose | cytosol | 2.7.1.15 | - | -
glycerate kinase | ATP + Glycerate => ADP + 2-Phospho-D-glycerate | cytosol | 2.7.1.31 | - | -